# Metabolic pathways - Cylindrospermopsis curvispora (part 3 of 6)
KEGG pathway ccur01100
Organism: Cylindrospermopsis curvispora (Prokaryotes > Bacteria > Cyanobacteriota > Raphidiopsis)
Derived from the reference map by orthology, which does not show that the pathway is active here.
Only part of this genome's gene assignments is listed here.

## Tetrahydrofolate biosynthesis, GTP => THF (module M00126, partly present)
Step 4: 2,5-Diamino-6-(5'-triphosphoryl-3',4'-trihydroxy-2'-oxopentyl)-amino-4-oxopyrimidine <=> 7,8-Dihydroneopterin 3'-triphosphate. Reaction R04639 (folE), as in step 4 of module M00988.
Step 5: 7,8-Dihydroneopterin 3'-triphosphate <=> Dihydroneopterin phosphate. Reaction R04638.
Step 6: Dihydroneopterin phosphate <=> 7,8-Dihydroneopterin. Reaction R04621.
Step 7: 7,8-Dihydroneopterin <=> 6-(Hydroxymethyl)-7,8-dihydropterin. 7,8-Dihydroneopterin <=> Glycolaldehyde + 6-(Hydroxymethyl)-7,8-dihydropterin (R03504, EC 4.1.2.25). Catalysed by 7,8-dihydroneopterin aldolase/epimerase/oxygenase: folB (IAR63_11475).
Step 8: 6-(Hydroxymethyl)-7,8-dihydropterin <=> 6-Hydroxymethyl-7,8-dihydropterin diphosphate. ATP + 6-(Hydroxymethyl)-7,8-dihydropterin <=> AMP + 6-Hydroxymethyl-7,8-dihydropterin diphosphate (R03503, EC 2.7.6.3). Catalysed by 2-amino-4-hydroxy-6-hydroxymethyldihydropteridine diphosphokinase: folK (IAR63_02955).
Step 9: From the product of step 7: 6-(Hydroxymethyl)-7,8-dihydropterin <=> Dihydropteroate. 6-(Hydroxymethyl)-7,8-dihydropterin + 4-Aminobenzoate <=> Dihydropteroate + H2O (R03066, EC 2.5.1.15). Catalysed by dihydropteroate synthase: folP (IAR63_05845).
Step 10: From the product of step 8: 6-Hydroxymethyl-7,8-dihydropterin diphosphate <=> Dihydropteroate. 6-Hydroxymethyl-7,8-dihydropterin diphosphate + 4-Aminobenzoate <=> Diphosphate + Dihydropteroate (R03067, EC 2.5.1.15). Catalysed by dihydropteroate synthase: folP.
Step 11: Dihydropteroate <=> Dihydrofolate. ATP + Dihydropteroate + L-Glutamate <=> ADP + Orthophosphate + Dihydrofolate (R02237, EC 6.3.2.12, 6.3.2.17). Catalysed by dihydrofolate synthase / folylpolyglutamate synthase: IAR63_10900.
Step 12: Dihydrofolate <=> Tetrahydrofolate. Tetrahydrofolate + NAD+ <=> Dihydrofolate + NADH + H+ (R00936, EC 1.5.1.3). Catalysed by dihydrofolate reductase: IAR63_14910. Alternatively: Tetrahydrofolate + NADP+ <=> Dihydrofolate + NADPH + H+ (R00939, EC 1.5.1.3). Catalysed by dihydrofolate reductase: IAR63_14910.

## Tocopherol/tocotorienol biosynthesis, homogentisate + phytyl/geranylgeranyl-PP => tocopherol/tocotorienol (module M00112, partly present)
Step 1: Phytyl diphosphate + Homogentisate <=> 2-Methyl-6-phytylquinol. Phytyl diphosphate + Homogentisate <=> 2-Methyl-6-phytylquinol + Diphosphate + CO2 (R07500, EC 2.5.1.115). Catalysed by homogentisate phytyltransferase / homogentisate geranylgeranyltransferase: IAR63_17065.
Step 2: 2-Methyl-6-phytylquinol <=> 2,3-Dimethyl-5-phytylquinol. Reaction R07501.
Step 3: 2,3-Dimethyl-5-phytylquinol <=> gamma-Tocopherol (R07502, EC 5.5.1.24). Catalysed by tocopherol cyclase: IAR63_12000.
Step 4: gamma-Tocopherol <=> alpha-Tocopherol. S-Adenosyl-L-methionine + gamma-Tocopherol <=> S-Adenosyl-L-homocysteine + alpha-Tocopherol (R07236, EC 2.1.1.95). Catalysed by tocopherol O-methyltransferase: IAR63_17070.
Step 5: From the product of step 1: 2-Methyl-6-phytylquinol <=> delta-Tocopherol (R07503, EC 5.5.1.24). Catalysed by tocopherol cyclase: IAR63_12000.
Step 6: delta-Tocopherol <=> beta-Tocopherol. delta-Tocopherol + S-Adenosyl-L-methionine <=> beta-Tocopherol + S-Adenosyl-L-homocysteine (R07504, EC 2.1.1.95). Catalysed by tocopherol O-methyltransferase: IAR63_17070.
Step 7: From the substrate of step 1: Geranylgeranyl diphosphate + Homogentisate <=> 6-Geranylgeranyl-2-methylbenzene-1,4-diol. Geranylgeranyl diphosphate + Homogentisate <=> Diphosphate + 6-Geranylgeranyl-2-methylbenzene-1,4-diol + CO2 (R10708, EC 2.5.1.116). Catalysed by homogentisate phytyltransferase / homogentisate geranylgeranyltransferase: IAR63_17065.
Step 8: 6-Geranylgeranyl-2-methylbenzene-1,4-diol <=> 6-Geranylgeranyl-2,3-dimethylbenzene-1,4-diol. Reaction R10710.
Step 9: 6-Geranylgeranyl-2,3-dimethylbenzene-1,4-diol <=> gamma-Tocotrienol. gamma-Tocotrienol <=> 6-Geranylgeranyl-2,3-dimethylbenzene-1,4-diol (R10624, EC 5.5.1.24). Catalysed by tocopherol cyclase: IAR63_12000.
Step 10: gamma-Tocotrienol <=> alpha-Tocotrienol. S-Adenosyl-L-methionine + gamma-Tocotrienol <=> S-Adenosyl-L-homocysteine + alpha-Tocotrienol (R10491, EC 2.1.1.95). Catalysed by tocopherol O-methyltransferase: IAR63_17070.
Step 11: From the product of step 7: 6-Geranylgeranyl-2-methylbenzene-1,4-diol <=> delta-Tocotrienol. delta-Tocotrienol <=> 6-Geranylgeranyl-2-methylbenzene-1,4-diol (R10623, EC 5.5.1.24). Catalysed by tocopherol cyclase: IAR63_12000.
Step 12: delta-Tocotrienol <=> beta-Tocotrienol. S-Adenosyl-L-methionine + delta-Tocotrienol <=> S-Adenosyl-L-homocysteine + beta-Tocotrienol (R10492, EC 2.1.1.95). Catalysed by tocopherol O-methyltransferase: IAR63_17070.

## Citrate cycle (TCA cycle, Krebs cycle) (module M00009, partly present)
Step 1: Acetyl-CoA + Oxaloacetate <=> Citrate. Reaction R00351 (IAR63_13190, IAR63_11705), as in step 1 of module M00010.
Step 2: Citrate <=> Isocitrate. Reaction R01325 (acnB), as in step 2 of module M00010. Then: Reaction R01900 (acnB), as in step 2 of module M00010. Alternatively: Reaction R01324 (acnB), as in step 2 of module M00010.
Step 3: Isocitrate <=> 2-Oxoglutarate. Reaction R01899 (IAR63_16815), as in step 3 of module M00010. Then: Reaction R00268 (IAR63_16815), as in step 3 of module M00010. Alternatively: Reaction R00267 (IAR63_16815), as in step 3 of module M00010.
Step 4: 2-Oxoglutarate + Enzyme N6-(lipoyl)lysine => [Dihydrolipoyllysine-residue succinyltransferase] S-succinyldihydrolipoyllysine. Reaction R00621 then R03316 or R01700.
Step 5: [Dihydrolipoyllysine-residue succinyltransferase] S-succinyldihydrolipoyllysine => Succinyl-CoA + Enzyme N6-(dihydrolipoyl)lysine. Reaction R02570.
Step 6: Enzyme N6-(dihydrolipoyl)lysine <=> Enzyme N6-(lipoyl)lysine. Reaction R07618 (lpdA), as in step 4 of module M00307.
Step 7: Succinyl-CoA <=> Succinate. ATP + Succinate + CoA <=> ADP + Orthophosphate + Succinyl-CoA (R00405, EC 6.2.1.5). Catalysed by succinyl-CoA synthetase alpha subunit: IAR63_03465; succinyl-CoA synthetase beta subunit: IAR63_03470.
Step 8: Succinate <=> Fumarate. Quinone + Succinate <=> Hydroquinone + Fumarate (R02164, EC 1.3.5.1). Catalysed by succinate dehydrogenase flavoprotein subunit: IAR63_16190; succinate dehydrogenase iron-sulfur subunit: IAR63_04570; succinate dehydrogenase cytochrome b subunit: IAR63_14000.
Step 9: Fumarate <=> (S)-Malate. Reaction R01082.
Step 10: (S)-Malate <=> Oxaloacetate. Reaction R00342 or R00361.

## Heme biosynthesis, plants and bacteria, glutamate => heme (module M00121, partly present)
Step 1: L-Glutamate <=> L-Glutamyl-tRNA(Glu). tRNA(Glu) + L-Glutamate + ATP <=> L-Glutamyl-tRNA(Glu) + Diphosphate + AMP (R05578, EC 6.1.1.17). Catalysed by glutamyl-tRNA synthetase: IAR63_11235.
Step 2: L-Glutamyl-tRNA(Glu) <=> (S)-4-Amino-5-oxopentanoate. L-Glutamyl-tRNA(Glu) + NADPH + H+ <=> (S)-4-Amino-5-oxopentanoate + tRNA(Glu) + NADP+ (R04109, EC 1.2.1.70). Catalysed by glutamyl-tRNA reductase: IAR63_15315.
Step 3: (S)-4-Amino-5-oxopentanoate <=> 5-Aminolevulinate. 5-Aminolevulinate <=> (S)-4-Amino-5-oxopentanoate (R02272, EC 5.4.3.8). Catalysed by glutamate-1-semialdehyde 2,1-aminomutase: hemL (IAR63_06620).
Step 4: 5-Aminolevulinate <=> Porphobilinogen. 2 5-Aminolevulinate <=> Porphobilinogen + 2 H2O (R00036, EC 4.2.1.24). Catalysed by porphobilinogen synthase: hemB (IAR63_09055).
Step 5: Porphobilinogen <=> Hydroxymethylbilane. 4 Porphobilinogen + H2O <=> Hydroxymethylbilane + 4 Ammonia (R00084, EC 2.5.1.61). Catalysed by hydroxymethylbilane synthase: hemC (IAR63_15795).
Step 6: Hydroxymethylbilane <=> Uroporphyrinogen III. Reaction R03165.
Step 7: Uroporphyrinogen III <=> Coproporphyrinogen III. Uroporphyrinogen III <=> Coproporphyrinogen III + 4 CO2 (R03197, EC 4.1.1.37). Catalysed by uroporphyrinogen decarboxylase: IAR63_06635.
Step 8: Coproporphyrinogen III <=> Protoporphyrinogen IX. Coproporphyrinogen III + Oxygen <=> Protoporphyrinogen IX + 2 CO2 + 2 H2O (R03220, EC 1.3.3.3). Catalysed by coproporphyrinogen III oxidase: hemF (IAR63_00435). Alternatively: Coproporphyrinogen III + 2 S-Adenosyl-L-methionine <=> Protoporphyrinogen IX + 2 CO2 + 2 L-Methionine + 2 5'-Deoxyadenosine (R06895, EC 1.3.98.3). Catalysed by oxygen-independent coproporphyrinogen III oxidase: hemN (IAR63_04615).
Step 9: Protoporphyrinogen IX <=> Protoporphyrin. Protoporphyrinogen IX + 3 Acceptor <=> Protoporphyrin + 3 Reduced acceptor (R12605, EC 1.3.99.-). Catalysed by protoporphyrinogen IX oxidase: hemJ (IAR63_14050).
Step 10: Protoporphyrin <=> Heme. Protoporphyrin + Fe2+ <=> Heme + 2 H+ (R00310, EC 4.98.1.1). Catalysed by protoporphyrin/coproporphyrin ferrochelatase: IAR63_01325, IAR63_15855.

## Lycopene biosynthesis, geranylgeranyl-PP => lycopene (module M00097, partly present)
Step 1: Geranylgeranyl diphosphate <=> Prephytoene diphosphate. 2 Geranylgeranyl diphosphate <=> Diphosphate + Prephytoene diphosphate (R02065, EC 2.5.1.32). Catalysed by 15-cis-phytoene synthase: IAR63_05385.
Step 2: Prephytoene diphosphate <=> 15-cis-Phytoene. Prephytoene diphosphate <=> Diphosphate + 15-cis-Phytoene (R04218, EC 2.5.1.32). Catalysed by 15-cis-phytoene synthase: IAR63_05385.
Step 3: 15-cis-Phytoene <=> 15,9'-dicis-Phytofluene. 15-cis-Phytoene + Plastoquinone <=> 15,9'-dicis-Phytofluene + Plastoquinol (R09653, EC 1.3.5.5). Catalysed by 15-cis-phytoene desaturase: pds (IAR63_05380).
Step 4: 15,9'-dicis-Phytofluene <=> 9,15,9'-tricis-zeta-Carotene. 15,9'-dicis-Phytofluene + Plastoquinone <=> 9,15,9'-tricis-zeta-Carotene + Plastoquinol (R09654, EC 1.3.5.5). Catalysed by 15-cis-phytoene desaturase: pds.
Step 5: 9,15,9'-tricis-zeta-Carotene <=> 9,9'-dicis-zeta-Carotene (R09655, EC 5.2.1.12). Catalysed by zeta-carotene isomerase: IAR63_11940.
Step 6: 9,9'-dicis-zeta-Carotene <=> 7,9,9'-tricis-Neurosporene. 9,9'-dicis-zeta-Carotene + Quinone <=> 7,9,9'-tricis-Neurosporene + Hydroquinone (R09656, EC 1.3.5.6). Catalysed by zeta-carotene desaturase: zds (IAR63_16840).
Step 7: 7,9,9'-tricis-Neurosporene <=> 7,9,7',9'-tetracis-Lycopene. 7,9,9'-tricis-Neurosporene + Quinone <=> 7,9,7',9'-tetracis-Lycopene + Hydroquinone (R09658, EC 1.3.5.6). Catalysed by zeta-carotene desaturase: zds.
Step 8: 7,9,7',9'-tetracis-Lycopene <=> Lycopene. Reaction R07512.
Step 9: From the product of step 2: 15-cis-Phytoene <=> all-trans-Phytofluene. Reaction R09692.
Step 10: all-trans-Phytofluene <=> all-trans-zeta-Carotene. all-trans-Phytofluene + Acceptor <=> all-trans-zeta-Carotene + Reduced acceptor (R04787, EC 1.3.5.5). Catalysed by 15-cis-phytoene desaturase: pds.
Step 11: all-trans-zeta-Carotene <=> all-trans-Neurosporene. all-trans-zeta-Carotene + Reduced acceptor + Oxygen <=> all-trans-Neurosporene + 2 H2O + Acceptor (R04798, EC 1.3.5.6). Catalysed by zeta-carotene desaturase: zds.
Step 12: all-trans-Neurosporene <=> Lycopene. all-trans-Neurosporene + Reduced acceptor + Oxygen <=> Lycopene + Acceptor + 2 H2O (R04800, EC 1.3.5.6). Catalysed by zeta-carotene desaturase: zds.

## Valine/isoleucine biosynthesis, pyruvate => valine / 2-oxobutanoate => isoleucine (module M00019, partly present)
Step 1: Pyruvate <=> (S)-2-Acetolactate. (S)-2-Acetolactate + CO2 <=> 2 Pyruvate (R00226, EC 2.2.1.6). Catalysed by acetolactate synthase I/II/III large subunit: ilvB, IAR63_03325; acetolactate synthase I/III small subunit: ilvN.
Step 2: (S)-2-Acetolactate <=> 3-Hydroxy-3-methyl-2-oxobutanoic acid (R05071, EC 1.1.1.86). Catalysed by ketol-acid reductoisomerase: ilvC (IAR63_15870).
Step 3: 3-Hydroxy-3-methyl-2-oxobutanoic acid => (R)-2,3-Dihydroxy-3-methylbutanoate. (R)-2,3-Dihydroxy-3-methylbutanoate + NADP+ <=> 3-Hydroxy-3-methyl-2-oxobutanoic acid + NADPH + H+ (R04440, EC 1.1.1.86). Catalysed by ketol-acid reductoisomerase: ilvC.
Alternative to steps 2-3: (S)-2-Acetolactate => (R)-2,3-Dihydroxy-3-methylbutanoate. (R)-2,3-Dihydroxy-3-methylbutanoate + NADP+ <=> (S)-2-Acetolactate + NADPH + H+ (R04439, EC 1.1.1.86). Catalysed by ketol-acid reductoisomerase: ilvC.
Step 4: (R)-2,3-Dihydroxy-3-methylbutanoate <=> 3-Methyl-2-oxobutanoic acid. (R)-2,3-Dihydroxy-3-methylbutanoate <=> 3-Methyl-2-oxobutanoic acid + H2O (R04441, EC 4.2.1.9). Catalysed by dihydroxy-acid dehydratase: ilvD (IAR63_10270).
Step 5: 3-Methyl-2-oxobutanoic acid <=> L-Valine. Reaction R01214.
Step 6: New starting compound: 2-Oxobutanoate <=> (S)-2-Aceto-2-hydroxybutanoate. Pyruvate + 2-Oxobutanoate <=> (S)-2-Aceto-2-hydroxybutanoate + CO2 (R08648, EC 2.2.1.6). Catalysed by acetolactate synthase I/II/III large subunit: ilvB, IAR63_03325; acetolactate synthase I/III small subunit: ilvN.
Step 7: (S)-2-Aceto-2-hydroxybutanoate <=> (R)-3-Hydroxy-3-methyl-2-oxopentanoate (R05069, EC 1.1.1.86). Catalysed by ketol-acid reductoisomerase: ilvC.
Step 8: (R)-3-Hydroxy-3-methyl-2-oxopentanoate => (R)-2,3-Dihydroxy-3-methylpentanoate. (R)-2,3-Dihydroxy-3-methylpentanoate + NADP+ <=> (R)-3-Hydroxy-3-methyl-2-oxopentanoate + NADPH + H+ (R05068, EC 1.1.1.86). Catalysed by ketol-acid reductoisomerase: ilvC.
Step 9: (R)-2,3-Dihydroxy-3-methylpentanoate <=> (S)-3-Methyl-2-oxopentanoic acid. (R)-2,3-Dihydroxy-3-methylpentanoate <=> (S)-3-Methyl-2-oxopentanoic acid + H2O (R05070, EC 4.2.1.9). Catalysed by dihydroxy-acid dehydratase: ilvD.
Step 10: (S)-3-Methyl-2-oxopentanoic acid <=> L-Isoleucine. Reaction R02199.

## Histidine biosynthesis, PRPP => histidine (module M00026, partly present)
Step 1: 5-Phospho-alpha-D-ribose 1-diphosphate <=> 1-(5-Phospho-D-ribosyl)-ATP. 1-(5-Phospho-D-ribosyl)-ATP + Diphosphate <=> ATP + 5-Phospho-alpha-D-ribose 1-diphosphate (R01071, EC 2.4.2.17). Catalysed by ATP phosphoribosyltransferase: IAR63_12165.
Step 2: 1-(5-Phospho-D-ribosyl)-ATP <=> Phosphoribosyl-AMP. 1-(5-Phospho-D-ribosyl)-ATP + H2O <=> Phosphoribosyl-AMP + Diphosphate (R04035, EC 3.6.1.31). Catalysed by phosphoribosyl-AMP cyclohydrolase / phosphoribosyl-ATP pyrophosphohydrolase: IAR63_06625.
Step 3: Phosphoribosyl-AMP <=> 5-(5-Phospho-D-ribosylaminoformimino)-1-(5-phosphoribosyl)-imidazole-4-carboxamide. Phosphoribosyl-AMP + H2O <=> 5-(5-Phospho-D-ribosylaminoformimino)-1-(5-phosphoribosyl)-imidazole-4-carboxamide (R04037, EC 3.5.4.19). Catalysed by phosphoribosyl-AMP cyclohydrolase / phosphoribosyl-ATP pyrophosphohydrolase: IAR63_06625.
Step 4: 5-(5-Phospho-D-ribosylaminoformimino)-1-(5-phosphoribosyl)-imidazole-4-carboxamide <=> N-(5'-Phospho-D-1'-ribulosylformimino)-5-amino-1-(5''-phospho-D-ribosyl)-4-imidazolecarboxamide (R04640, EC 5.3.1.16). Catalysed by phosphoribosylformimino-5-aminoimidazole carboxamide ribotide isomerase: hisA (IAR63_01645).
Step 5: N-(5'-Phospho-D-1'-ribulosylformimino)-5-amino-1-(5''-phospho-D-ribosyl)-4-imidazolecarboxamide <=> D-erythro-1-(Imidazol-4-yl)glycerol 3-phosphate. N-(5'-Phospho-D-1'-ribulosylformimino)-5-amino-1-(5''-phospho-D-ribosyl)-4-imidazolecarboxamide + L-Glutamine <=> D-erythro-1-(Imidazol-4-yl)glycerol 3-phosphate + 1-(5'-Phosphoribosyl)-5-amino-4-imidazolecarboxamide + L-Glutamate (R04558, EC 4.3.2.10). Catalysed by imidazole glycerol-phosphate synthase subunit HisF: hisF (IAR63_02415), hisF (IAR63_07105); imidazole glycerol-phosphate synthase subunit HisH: hisH (IAR63_02420), hisH (IAR63_04115).
Step 6: D-erythro-1-(Imidazol-4-yl)glycerol 3-phosphate <=> 3-(Imidazol-4-yl)-2-oxopropyl phosphate. D-erythro-1-(Imidazol-4-yl)glycerol 3-phosphate <=> 3-(Imidazol-4-yl)-2-oxopropyl phosphate + H2O (R03457, EC 4.2.1.19). Catalysed by imidazoleglycerol-phosphate dehydratase: hisB (IAR63_05795).
Step 7: 3-(Imidazol-4-yl)-2-oxopropyl phosphate <=> L-Histidinol phosphate. L-Histidinol phosphate + 2-Oxoglutarate <=> 3-(Imidazol-4-yl)-2-oxopropyl phosphate + L-Glutamate (R03243, EC 2.6.1.9). Catalysed by histidinol-phosphate aminotransferase: IAR63_08745.
Step 8: L-Histidinol phosphate <=> L-Histidinol. Reaction R03013.
Step 9: L-Histidinol <=> L-Histidinal. L-Histidinol + NAD+ <=> L-Histidinal + NADH + H+ (R03012, EC 1.1.1.23). Catalysed by histidinol dehydrogenase: hisD (IAR63_12280).
Step 10: L-Histidinal <=> L-Histidine. L-Histidinal + H2O + NAD+ <=> L-Histidine + NADH + H+ (R01163, EC 1.1.1.23). Catalysed by histidinol dehydrogenase: hisD.

## Reductive citrate cycle (Arnon-Buchanan cycle) (module M00173, partly present)
Step 1: Acetyl-CoA <=> Pyruvate. Reaction R01196 (nifJ), as in the alternative to steps 1-3 of module M00307. Alternatively: Reaction R10866 (nifJ), as in the alternative to steps 1-3 of module M00307.
Step 2: Pyruvate <=> Phosphoenolpyruvate. ATP + Pyruvate + H2O <=> AMP + Phosphoenolpyruvate + Orthophosphate (R00199, EC 2.7.9.2). Catalysed by pyruvate, water dikinase: IAR63_04040, ppsA (IAR63_06300), IAR63_07935.
Step 3: Phosphoenolpyruvate <=> Oxaloacetate. Orthophosphate + Oxaloacetate <=> H2O + Phosphoenolpyruvate + CO2 (R00345, EC 4.1.1.31). Catalysed by phosphoenolpyruvate carboxylase: ppc (IAR63_00175).
Step 4: Oxaloacetate <=> (S)-Malate. Reaction R00342.
Step 5: (S)-Malate <=> Fumarate. Reaction R01082.
Step 6: Fumarate <=> Succinate. Reaction R02164 (IAR63_16190, IAR63_04570, IAR63_14000), as in step 8 of module M00009.
Step 7: Succinate <=> Succinyl-CoA. Reaction R00405 (IAR63_03465, IAR63_03470), as in step 7 of module M00009.
Step 8: Succinyl-CoA <=> 2-Oxoglutarate. Reaction R01197.
Step 9: 2-Oxoglutarate <=> Isocitrate. Reaction R00267 (IAR63_16815), as in step 3 of module M00010.
Step 10: Isocitrate <=> cis-Aconitate. Reaction R01900 (acnB), as in step 2 of module M00010.
Step 11: cis-Aconitate <=> Citrate. Reaction R01325 (acnB), as in step 2 of module M00010.
Step 12: Citrate <=> (3S)-Citryl-CoA. Reaction R01322.
Step 13: (3S)-Citryl-CoA <=> Oxaloacetate + Acetyl-CoA. Reaction R00354.

## Cobalamin biosynthesis, aerobic, uroporphyrinogen III => precorrin 2 => cobyrinate a,c-diamide (module M00925, partly present)
Step 1: Uroporphyrinogen III <=> Precorrin 2. Reaction R03194 (cobA), as in step 1 of module M00924.
Step 2: Precorrin 2 <=> Precorrin 3A. S-Adenosyl-L-methionine + Precorrin 2 <=> S-Adenosyl-L-homocysteine + Precorrin 3A + H+ (R03948, EC 2.1.1.130). Catalysed by precorrin-2/cobalt-factor-2 C20-methyltransferase: IAR63_07925.
Step 3: Precorrin 3A <=> Precorrin 3B. Reaction R05217.
Step 4: Precorrin 3B <=> Precorrin 4. S-Adenosyl-L-methionine + Precorrin 3B <=> S-Adenosyl-L-homocysteine + Precorrin 4 (R05180, EC 2.1.1.131). Catalysed by cobalt-precorrin 5A hydrolase / cobalt-factor III methyltransferase / precorrin-3B C17-methyltransferase: cobJ.
Step 5: Precorrin 4 <=> Precorrin 5. S-Adenosyl-L-methionine + Precorrin 4 <=> S-Adenosyl-L-homocysteine + Precorrin 5 (R05181, EC 2.1.1.133). Catalysed by precorrin-4/cobalt-precorrin-4 C11-methyltransferase: cobM.
Step 6: Precorrin 5 <=> Precorrin 6X. Reaction R05219.
Step 7: Precorrin 6X <=> Precorrin 6Y. Precorrin 6Y + NADP+ <=> Precorrin 6X + NADPH + H+ (R05150, EC 1.3.1.54). Catalysed by precorrin-6A/cobalt-precorrin-6A reductase: IAR63_01765.
Step 8: Precorrin 6Y <=> Precorrin 8X. 2 S-Adenosyl-L-methionine + Precorrin 6Y <=> 2 S-Adenosyl-L-homocysteine + Precorrin 8X + CO2 (R05149, EC 2.1.1.132). Catalysed by precorrin-6B C5,15-methyltransferase / cobalt-precorrin-6B C5,C15-methyltransferase: cbiE.
Step 9: Precorrin 8X <=> Hydrogenobyrinate (R05177, EC 5.4.99.61). Catalysed by precorrin-8X/cobalt-precorrin-8 methylmutase: IAR63_07920.
Step 10: Hydrogenobyrinate <=> Hydrogenobyrinate a,c diamide. Hydrogenobyrinate + 2 L-Glutamine + 2 ATP + 2 H2O <=> Hydrogenobyrinate a,c diamide + 2 Orthophosphate + 2 L-Glutamate + 2 ADP (R05224, EC 6.3.5.9). Catalysed by cobyrinic acid a,c-diamide synthase: IAR63_11695.
Step 11: Hydrogenobyrinate a,c diamide <=> Cob(II)yrinate a,c diamide. Hydrogenobyrinate a,c diamide + Cobalt ion + ATP + H2O <=> Cob(II)yrinate a,c diamide + Orthophosphate + ADP + H+ (R05227, EC 6.6.1.2). Catalysed by cobaltochelatase CobN: cobN (IAR63_10245).

## Riboflavin biosynthesis, plants and bacteria, GTP => riboflavin/FMN/FAD (module M00125, partly present)
Step 1: GTP <=> 2,5-Diamino-6-(5-phospho-D-ribosylamino)pyrimidin-4(3H)-one. GTP + 4 H2O <=> Formate + 2,5-Diamino-6-(5-phospho-D-ribosylamino)pyrimidin-4(3H)-one + 2 Orthophosphate (R00425, EC 3.5.4.25). Catalysed by 3,4-dihydroxy 2-butanone 4-phosphate synthase / GTP cyclohydrolase II: ribA (IAR63_03910).
Step 2: 2,5-Diamino-6-(5-phospho-D-ribosylamino)pyrimidin-4(3H)-one <=> 5-Amino-6-(5'-phosphoribosylamino)uracil. 2,5-Diamino-6-(5-phospho-D-ribosylamino)pyrimidin-4(3H)-one + H2O <=> 5-Amino-6-(5'-phosphoribosylamino)uracil + Ammonia (R03459, EC 3.5.4.26). Catalysed by diaminohydroxyphosphoribosylaminopyrimidine deaminase / 5-amino-6-(5-phosphoribosylamino)uracil reductase: ribD (IAR63_12890).
Step 3: 5-Amino-6-(5'-phosphoribosylamino)uracil <=> 5-Amino-6-(5'-phospho-D-ribitylamino)uracil. 5-Amino-6-(5'-phospho-D-ribitylamino)uracil + NADP+ <=> 5-Amino-6-(5'-phosphoribosylamino)uracil + NADPH + H+ (R03458, EC 1.1.1.193). Catalysed by diaminohydroxyphosphoribosylaminopyrimidine deaminase / 5-amino-6-(5-phosphoribosylamino)uracil reductase: ribD.
Step 4: 5-Amino-6-(5'-phospho-D-ribitylamino)uracil <=> 5-Amino-6-(1-D-ribitylamino)uracil. Reaction R07280.
Step 5: New starting compound: D-Ribulose 5-phosphate <=> L-3,4-Dihydroxybutan-2-one 4-phosphate. D-Ribulose 5-phosphate <=> L-3,4-Dihydroxybutan-2-one 4-phosphate + Formate (R07281, EC 4.1.99.12). Catalysed by 3,4-dihydroxy 2-butanone 4-phosphate synthase / GTP cyclohydrolase II: ribA.
Step 6: 5-Amino-6-(1-D-ribitylamino)uracil + L-3,4-Dihydroxybutan-2-one 4-phosphate <=> 6,7-Dimethyl-8-(D-ribityl)lumazine. 5-Amino-6-(1-D-ribitylamino)uracil + L-3,4-Dihydroxybutan-2-one 4-phosphate <=> 6,7-Dimethyl-8-(D-ribityl)lumazine + 2 H2O + Orthophosphate (R04457, EC 2.5.1.78). Catalysed by 6,7-dimethyl-8-ribityllumazine synthase: IAR63_14725.
Step 7: 6,7-Dimethyl-8-(D-ribityl)lumazine <=> Riboflavin. 2 6,7-Dimethyl-8-(D-ribityl)lumazine <=> Riboflavin + 5-Amino-6-(1-D-ribitylamino)uracil (R00066, EC 2.5.1.9). Catalysed by riboflavin synthase: IAR63_07795.
Step 8: Riboflavin <=> FMN. ATP + Riboflavin <=> ADP + FMN (R00549, EC 2.7.1.26). Catalysed by riboflavin kinase / FMN adenylyltransferase: IAR63_09065.
Step 9: FMN <=> FAD. ATP + FMN <=> Diphosphate + FAD (R00161, EC 2.7.7.2). Catalysed by riboflavin kinase / FMN adenylyltransferase: IAR63_09065.

## Cobalamin biosynthesis, cobyrinate a,c-diamide => cobalamin (module M00122, partly present)
Step 1: Cob(II)yrinate a,c diamide <=> Adenosyl cobyrinate a,c diamide. 2 ATP + 2 Cob(II)yrinate a,c diamide + [Reduced NADPH---hemoprotein reductase] <=> 2 Triphosphate + 2 Adenosyl cobyrinate a,c diamide + [Oxidized NADPH---hemoprotein reductase] (R12184, EC 2.5.1.17). Catalysed by cob(I)alamin adenosyltransferase: IAR63_09600; cob(I)alamin adenosyltransferase: IAR63_11115, cobO (IAR63_14020).
Step 2: Adenosyl cobyrinate a,c diamide <=> Adenosyl cobyrinate hexaamide. Adenosyl cobyrinate a,c diamide + 4 L-Glutamine + 4 ATP + 4 H2O <=> Adenosyl cobyrinate hexaamide + 4 L-Glutamate + 4 Orthophosphate + 4 ADP (R05225, EC 6.3.5.10). Catalysed by adenosylcobyric acid synthase: cobQ (IAR63_01195).
Step 3: Adenosyl cobyrinate hexaamide <=> Adenosyl cobinamide. ATP + Adenosyl cobyrinate hexaamide + (R)-1-Aminopropan-2-ol <=> ADP + Orthophosphate + Adenosyl cobinamide (R07302, EC 6.3.1.10). Catalysed by adenosylcobinamide-phosphate synthase: IAR63_03100.
Step 4: Adenosyl cobinamide <=> Adenosyl cobinamide phosphate. Adenosyl cobinamide + ATP <=> Adenosyl cobinamide phosphate + ADP (R05221, EC 2.7.1.156). Catalysed by adenosylcobinamide kinase / adenosylcobinamide-phosphate guanylyltransferase: cobU (IAR63_03260). Alternatively: Adenosyl cobinamide + GTP <=> Adenosyl cobinamide phosphate + GDP (R06558, EC 2.7.1.156). Catalysed by adenosylcobinamide kinase / adenosylcobinamide-phosphate guanylyltransferase: cobU.
Alternative to steps 3-4: Adenosyl cobyrinate hexaamide <=> Adenosyl cobinamide phosphate. Adenosyl cobyrinate hexaamide + D-1-Aminopropan-2-ol O-phosphate + ATP <=> Adenosyl cobinamide phosphate + ADP + Orthophosphate (R06529, EC 6.3.1.10). Catalysed by adenosylcobinamide-phosphate synthase: IAR63_03100.
Step 5: Adenosyl cobinamide phosphate <=> Adenosine-GDP-cobinamide. Adenosyl cobinamide phosphate + GTP <=> Adenosine-GDP-cobinamide + Diphosphate (R05222, EC 2.7.7.62). Catalysed by adenosylcobinamide kinase / adenosylcobinamide-phosphate guanylyltransferase: cobU.
Step 6: New starting compound: Dimethylbenzimidazole <=> N1-(5-Phospho-alpha-D-ribosyl)-5,6-dimethylbenzimidazole. Reaction R04148.
Step 7: N1-(5-Phospho-alpha-D-ribosyl)-5,6-dimethylbenzimidazole <=> alpha-Ribazole. Reaction R04594.
Step 8: Adenosine-GDP-cobinamide + alpha-Ribazole <=> Cobamide coenzyme. Cobamide coenzyme + GMP <=> Adenosine-GDP-cobinamide + alpha-Ribazole (R05223, EC 2.7.8.26). Catalysed by adenosylcobinamide-GDP ribazoletransferase: IAR63_08045.

## Pimeloyl-ACP biosynthesis, BioC-BioH pathway, malonyl-ACP => pimeloyl-ACP (module M00572, partly present)
Step 1: Malonyl-[acyl-carrier protein] <=> Malonyl-[acp] methyl ester. Reaction R09543.
Step 2: Malonyl-[acp] methyl ester <=> 3-Ketoglutaryl-[acp] methyl ester. Malonyl-[acp] methyl ester + Malonyl-[acyl-carrier protein] <=> 3-Ketoglutaryl-[acp] methyl ester + CO2 + Acyl-carrier protein (R10115, EC 2.3.1.179). Catalysed by 3-oxoacyl-[acyl-carrier-protein] synthase II: IAR63_07155, fabF.
Step 3: 3-Ketoglutaryl-[acp] methyl ester <=> 3-Hydroxyglutaryl-[acp] methyl ester. 3-Ketoglutaryl-[acp] methyl ester + NADPH + H+ <=> 3-Hydroxyglutaryl-[acp] methyl ester + NADP+ (R10116, EC 1.1.1.100). Catalysed by 3-oxoacyl-[acyl-carrier protein] reductase: fabG, IAR63_16590.
Step 4: 3-Hydroxyglutaryl-[acp] methyl ester <=> Enoylglutaryl-[acp] methyl ester. 3-Hydroxyglutaryl-[acp] methyl ester <=> Enoylglutaryl-[acp] methyl ester + H2O (R10117, EC 4.2.1.59). Catalysed by 3-hydroxyacyl-[acyl-carrier-protein] dehydratase: fabZ.
Step 5: Enoylglutaryl-[acp] methyl ester <=> Glutaryl-[acp] methyl ester. Enoylglutaryl-[acp] methyl ester + NADPH + H+ <=> Glutaryl-[acp] methyl ester + NADP+ (R10118, EC 1.3.1.10). Catalysed by enoyl-[acyl-carrier protein] reductase I: fabI.
Step 6: Glutaryl-[acp] methyl ester <=> 3-Ketopimeloyl-[acp] methyl ester. Glutaryl-[acp] methyl ester + Malonyl-[acyl-carrier protein] <=> 3-Ketopimeloyl-[acp] methyl ester + CO2 + Acyl-carrier protein (R10119, EC 2.3.1.179). Catalysed by 3-oxoacyl-[acyl-carrier-protein] synthase II: IAR63_07155, fabF.
Step 7: 3-Ketopimeloyl-[acp] methyl ester <=> 3-Hydroxypimeloyl-[acp] methyl ester. 3-Ketopimeloyl-[acp] methyl ester + NADPH + H+ <=> 3-Hydroxypimeloyl-[acp] methyl ester + NADP+ (R10120, EC 1.1.1.100). Catalysed by 3-oxoacyl-[acyl-carrier protein] reductase: fabG, IAR63_16590.
Step 8: 3-Hydroxypimeloyl-[acp] methyl ester <=> Enoylpimeloyl-[acp] methyl ester. 3-Hydroxypimeloyl-[acp] methyl ester <=> Enoylpimeloyl-[acp] methyl ester + H2O (R10121, EC 4.2.1.59). Catalysed by 3-hydroxyacyl-[acyl-carrier-protein] dehydratase: fabZ.
Step 9: Enoylpimeloyl-[acp] methyl ester <=> Pimeloyl-[acyl-carrier protein] methyl ester. Enoylpimeloyl-[acp] methyl ester + NADPH + H+ <=> Pimeloyl-[acyl-carrier protein] methyl ester + NADP+ (R10122, EC 1.3.1.10). Catalysed by enoyl-[acyl-carrier protein] reductase I: fabI.
Step 10: Pimeloyl-[acyl-carrier protein] methyl ester <=> Pimeloyl-[acyl-carrier protein]. Reaction R09725.

## De novo pyrimidine biosynthesis, glutamine (+ PRPP) => UMP (module M00051, partly present)
Step 1: L-Glutamine <=> Carbamoyl phosphate. Reaction R00575 (carB, carA), as in step 2 of module M00978.
Step 2: Carbamoyl phosphate <=> N-Carbamoyl-L-aspartate. Carbamoyl phosphate + L-Aspartate <=> Orthophosphate + N-Carbamoyl-L-aspartate (R01397, EC 2.1.3.2). Catalysed by aspartate carbamoyltransferase catalytic subunit: IAR63_07410.
Step 3: N-Carbamoyl-L-aspartate <=> (S)-Dihydroorotate. (S)-Dihydroorotate + H2O <=> N-Carbamoyl-L-aspartate (R01993, EC 3.5.2.3). Catalysed by dihydroorotase: IAR63_04375, IAR63_17265.
Step 4: (S)-Dihydroorotate <=> Orotate. (S)-Dihydroorotate + Fumarate <=> Orotate + Succinate (R01867, EC 1.3.98.1). Catalysed by dihydroorotate dehydrogenase (fumarate): IAR63_06285. Alternatively: (S)-Dihydroorotate + Quinone <=> Orotate + Hydroquinone (R01868, EC 1.3.5.2). Catalysed by dihydroorotate dehydrogenase: IAR63_00715.
Step 5: Orotate + 5-Phospho-alpha-D-ribose 1-diphosphate <=> Orotidine 5'-phosphate. Orotidine 5'-phosphate + Diphosphate <=> Orotate + 5-Phospho-alpha-D-ribose 1-diphosphate (R01870, EC 2.4.2.10). Catalysed by orotate phosphoribosyltransferase: IAR63_17015; uridine monophosphate synthetase: IAR63_11890.
Step 6: Orotidine 5'-phosphate <=> UMP. Orotidine 5'-phosphate <=> UMP + CO2 (R00965, EC 4.1.1.23). Catalysed by orotidine-5'-phosphate decarboxylase: pyrF (IAR63_04835); uridine monophosphate synthetase: IAR63_11890.

## Methionine biosynthesis, aspartate => homoserine => methionine (module M00017, partly present)
Step 1: L-Aspartate <=> 4-Phospho-L-aspartate. Reaction R00480 (IAR63_05760), as in step 1 of module M00527.
Step 2: 4-Phospho-L-aspartate <=> L-Aspartate 4-semialdehyde. Reaction R02291 (IAR63_08925), as in step 2 of module M00527.
Step 3: L-Aspartate 4-semialdehyde <=> L-Homoserine. Reaction R01773 (IAR63_05400), as in step 3 of module M00018. Alternatively: Reaction R01775 (IAR63_05400), as in step 3 of module M00018.
Step 4: L-Homoserine <=> O-Succinyl-L-homoserine. Succinyl-CoA + L-Homoserine <=> CoA + O-Succinyl-L-homoserine (R01777, EC 2.3.1.46). Catalysed by homoserine O-acetyltransferase/O-succinyltransferase: metX (IAR63_10565).
Step 5: O-Succinyl-L-homoserine <=> L-Cystathionine. Reaction R03260.
Step 6: From the product of step 3: L-Homoserine <=> O-Phospho-L-homoserine. Reaction R01771 (IAR63_14100), as in step 4 of module M00018.
Step 7: O-Phospho-L-homoserine <=> L-Cystathionine. Reaction R13363.
Step 8: L-Cystathionine <=> L-Homocysteine. Reaction R01286.
Step 9: L-Homocysteine <=> L-Methionine. 5-Methyltetrahydrofolate + L-Homocysteine <=> Tetrahydrofolate + L-Methionine (R00946, EC 2.1.1.13). Catalysed by 5-methyltetrahydrofolate--homocysteine methyltransferase: metH (IAR63_03630).

## Shikimate pathway, phosphoenolpyruvate + erythrose-4P => chorismate (module M00022, partly present)
Step 1: Phosphoenolpyruvate + D-Erythrose 4-phosphate <=> 2-Dehydro-3-deoxy-D-arabino-heptonate 7-phosphate. Phosphoenolpyruvate + D-Erythrose 4-phosphate + H2O <=> 2-Dehydro-3-deoxy-D-arabino-heptonate 7-phosphate + Orthophosphate (R01826, EC 2.5.1.54). Catalysed by 3-deoxy-7-phosphoheptulonate synthase: IAR63_06360; 3-deoxy-7-phosphoheptulonate synthase: aroF (IAR63_11580).
Step 2: 2-Dehydro-3-deoxy-D-arabino-heptonate 7-phosphate <=> 3-Dehydroquinate. 2-Dehydro-3-deoxy-D-arabino-heptonate 7-phosphate <=> 3-Dehydroquinate + Orthophosphate (R03083, EC 4.2.3.4). Catalysed by 3-dehydroquinate synthase: IAR63_08565.
Step 3: 3-Dehydroquinate <=> 3-Dehydroshikimate. 3-Dehydroquinate <=> 3-Dehydroshikimate + H2O (R03084, EC 4.2.1.10). Catalysed by 3-dehydroquinate dehydratase II: aroQ (IAR63_03355).
Step 4: 3-Dehydroshikimate <=> Shikimate. Reaction R02413.
Step 5: Shikimate <=> Shikimate 3-phosphate. ATP + Shikimate <=> ADP + Shikimate 3-phosphate (R02412, EC 2.7.1.71). Catalysed by shikimate kinase: IAR63_08855.
Step 6: Shikimate 3-phosphate <=> 5-O-(1-Carboxyvinyl)-3-phosphoshikimate. Phosphoenolpyruvate + Shikimate 3-phosphate <=> Orthophosphate + 5-O-(1-Carboxyvinyl)-3-phosphoshikimate (R03460, EC 2.5.1.19). Catalysed by 3-phosphoshikimate 1-carboxyvinyltransferase: aroA (IAR63_00600).
